Porphyrin and chlorophyll metabolism in Ligilactobacillus agilis
Subsystem of Lactobacillus agilis strain UMNLA2 (Tjmoutinho/Lactobacillus), a genome-scale metabolic model of Ligilactobacillus agilis. It holds 14 reactions and 1 gene.
The model file names no subsystems; reactions are grouped by the subsystem or pathway that their identifiers have in BiGG, VMH, KEGG or MetaCyc, so a group may be only a fragment of its pathway.

1. L-Glutamate:tRNA(Glu) ligase (AMP-forming) (rxn06937_c), EC 6.1.1.17, 6.1.1.24
   ATP + L-Glutamate + tRNA-Glu -> PPi + AMP + H+ + L-Glutamyl-tRNA-Glu  (cytosol)
   Genes: 1601_._15_._peg_._10

2. ATP:cobinamide Cobeta-adenosyltransferase (rxn05029_c), EC 2.5.1.17
   ATP + H+ + Cobinamide -> Triphosphate + Adenosyl cobinamide  (cytosol)

3. Adenosyl cobinamide kinase (rxn03536_c), EC 2.7.1.156
   ATP + Adenosyl cobinamide -> ADP + H+ + Adenosyl cobinamide phosphate  (cytosol)

4. Adenosyl cobinamide phosphate guanyltransferase (rxn03537_c), EC 2.7.7.62
   GTP + Adenosyl cobinamide phosphate -> PPi + H+ + Adenosylcobinamide-GDP  (cytosol)

5. Adenosylcobalamin 5'-phosphate synthase (rxn03538_c), EC 2.7.8.26
   alpha-Ribazole + Adenosylcobinamide-GDP -> H+ + GMP + Calomide  (cytosol)

6. Nicotinate-nucleotide:dimethylbenzimidazole phospho-D-ribosyltransferase (rxn02897_c), EC 2.4.2.21
   Nicotinate ribonucleotide + Dimethylbenzimidazole -> H+ + Niacin + alpha-Ribazole 5'-phosphate  (cytosol)

7. alpha-ribazole 5-phosphate phosphatase (rxn03150_c), EC 3.1.3.73
   H2O + alpha-Ribazole 5'-phosphate -> Phosphate + alpha-Ribazole  (cytosol)

8. protoheme ferro-lyase (protoporphyrin-forming) (rxn00224_c), EC 4.99.1.1
   Heme + 2 H+ -> Protoporphyrin + Fe2+  (cytosol)

9. Protoporphyrinogen-IX:oxygen oxidoreductase (rxn02304_c), EC 1.3.3.4
   6 H2O + 2 Protoporphyrin -> 3 O2 + 2 ProtoporphyrinogenIX  (cytosol)

10. Coproporphyrinogen:oxygen oxidoreductase(decarboxylating) (rxn02303_c), EC 1.3.3.3
   2 H2O + 2 CO2 + ProtoporphyrinogenIX -> O2 + 2 H+ + CoproporphyrinogenIII  (cytosol)

11. Uroporphyrinogen-III carboxy-lyase (rxn02288_c), EC 4.1.1.37
   4 CO2 + CoproporphyrinogenIII -> 4 H+ + UroporphyrinogenIII  (cytosol)

12. S-Adenosyl-L-methionine:uroporphyrin-III C-methyltransferase (rxn02287_c), EC 2.1.1.107
   2 S-Adenosyl-L-methionine + UroporphyrinogenIII -> 2 S-Adenosyl-homocysteine + H+ + Precorrin 2  (cytosol)

13. S-Adenosyl-L-methionine:uroporphyrin-III C-methyltransferase (rxn02774_c), EC 1.3.1.76
   NAD + Precorrin 2 -> NADH + 2 H+ + Sirohydrochlorin  (cytosol)

14. S-Adenosyl-L-methionine:uroporphyrin-III C-methyltransferase (rxn02056_c), EC 4.99.1.4
   Sirohydrochlorin + Fe2+ -> 2 H+ + Siroheme  (cytosol)